Lipopolysaccharide biosynthesis in Escherichia coli O104 H4 str 11 02092
Subsystem of AGORA2 Escherichia coli O104 H4 str 11 02092, a genome-scale metabolic model of Escherichia coli O104 H4 str 11 02092, version 2.01. It holds 31 reactions and 32 genes.

- phosphate + Sucrose ⇌ D-Fructose + D-Glucose 1-phosphate in the cytosol. Glucosyltransferase IV, reversible (EC 2.4.1.-), encoded by WP_000810500.1.
- D-Arabinose 5-phosphate + H2O + Phosphoenolpyruvate ⇌ 3-Deoxy-D-manno-octulosonate 8-phosphate + phosphate in the cytosol. 3-deoxy-D-manno-octulosonic-acid 8-phosphate synthease, reversible (EC 2.5.1.55), encoded by BAE64_RS01200.
- H2O + 3-Deoxy-D-manno-octulosonate 8-phosphate → 3-Deoxy-D-manno-2-octulosonate + phosphate in the cytosol. 3-deoxy-manno-octulosonate-8-phosphatase (EC 3.1.3.45), encoded by BAE64_RS25280.
- CTP + 3-Deoxy-D-manno-2-octulosonate → CMP-3-deoxy-D-manno-octulosonate + Diphosphate in the cytosol. 3-deoxy-manno-octulosonate cytidylyltransferase (EC 2.7.7.38), encoded by (BAE64_RS15320 or WP_000011590.1) or (BAE64_RS02415 or BAE64_RS11180 or WP_000922446.1).
- CMP-3-deoxy-D-manno-octulosonate + KDO-lipid IV(A) ⇌ CMP + H+ + KDO(2)-lipid IV(A) in the cytosol. 3-deoxy-D-manno-octulosonic acid transferase (EC 2.4.99.13), no gene assigned.
- Dodecanoyl-ACP (n-C12:0ACP) + KDO(2)-lipid IV(A) → acyl carrier protein + KDO(2)-lipid IV(A) with laurate in the cytosol. Endotoxin Synthesis (lauroyl transferase) (EC 2.3.1.-), encoded by BAE64_RS20600 or WP_000183365.1 or BAE64_RS09450 or BAE64_RS00475 or BAE64_RS09705.
- KDO(2)-lipid IV(A) with laurate + Myristoyl-ACP (n-C14:0ACP) → acyl carrier protein + KDO(2)-lipid (A) in the cytosol. Endotoxin Synthesis (myristoyl transferase) (EC 2.3.1.-), no gene assigned.
- ADP-L-glycero-D-manno-heptose + KDO(2)-lipid (A) → ADP + H+ + heptosyl-kdo2-lipidA in the cytosol. heptosyltransferase I (LPS core synthesis) (EC 2.4.1.-), encoded by BAE64_RS03955.
- ADP-L-glycero-D-manno-heptose + heptosyl-kdo2-lipidA → ADP + H+ + heptosyl-heptosyl-kdo2-lipidA in the cytosol. heptosyltransferase II (LPS core synthesis) (EC 2.4.1.-), encoded by BAE64_RS03950.
- ATP + heptosyl-heptosyl-kdo2-lipidA → ADP + H+ + phospho-heptosyl-heptosyl-kdo2-lipidA in the cytosol. LPS heptose kinase I (LPS core synthesis) (EC 2.7.1.166), encoded by BAE64_RS03985.
- ADP-L-glycero-D-manno-heptose + phospho-heptosyl-heptosyl-kdo2-lipidA → ADP + H+ + heptosyl-phospho-heptosyl-heptosyl-kdo2-lipidA in the cytosol. heptosyltransferase III (LPS core synthesis) (EC 2.4.1.-), encoded by BAE64_RS03995.
- ATP + heptosyl-phospho-heptosyl-heptosyl-kdo2-lipidA → ADP + H+ + phospho-heptosyl-phospho-heptosyl-heptosyl-kdo2-lipidA in the cytosol. LPS heptose kinase II (LPS core synthesis) (EC 2.7.1.167), encoded by BAE64_RS03975.
- CMP-3-deoxy-D-manno-octulosonate + phospho-heptosyl-phospho-heptosyl-heptosyl-kdo2-lipidA → CMP + H+ + kdo-phospho-heptosyl-phospho-heptosyl-heptosyl-kdo2-lipidA in the cytosol. 3-deoxy-D-manno-octulosonic acid transferase III (LPS core biosynthesis) (EC 2.4.99.12), no gene assigned.
- dTDP-L-rhamnose + kdo-phospho-heptosyl-phospho-heptosyl-heptosyl-kdo2-lipidA → dTDP + H+ + inner core oligosaccharide lipid A (E coli) in the cytosol. rhamnosyltransferase I (LPS core biosynthesis) (EC 2.4.1.-), no gene assigned.
- inner core oligosaccharide lipid A (E coli) + UDPglucose → glucosyl-inner core oligosaccharide lipid A + H+ + UDP in the cytosol. glucosyltransferase I (LPS core synthesis) (EC 2.4.1.-), encoded by BAE64_RS03990.
- glucosyl-inner core oligosaccharide lipid A + UDPglucose → galactosyl-glucosyl-inner core oligosaccharide lipid A + H+ + UDP in the cytosol. galactosyltransferase I (LPS core synthesis) (EC 2.4.1.-), no gene assigned.
- galactosyl-glucosyl-inner core oligosaccharide lipid A + UDPglucose → glucosyl-galactosyl-glucosyl-inner core oligosaccharide lipid A + H+ + UDP in the cytosol. glucosyltransferase II (LPS core synthesis) (EC 2.4.1.-), encoded by BAE64_RS03980.
- glucosyl-galactosyl-glucosyl-inner core oligosaccharide lipid A + UDPglucose → glucosyl-glucosyl-galactosyl-glucosyl-inner core oligosaccharide lipid A + H+ + UDP in the cytosol. glucosyltransferase III (LPS core synthesis) (EC 2.4.1.-), no gene assigned.
- ADP-L-glycero-D-manno-heptose + glucosyl-glucosyl-galactosyl-glucosyl-inner core oligosaccharide lipid A → ADP + core oligosaccharide lipid A + H+ in the cytosol. heptosyltransferase IV (LPS core synthesis) (EC 2.4.1.56), encoded by BAE64_RS03965.
- CMP-3-deoxy-D-manno-octulosonate + 2,3,23-Tetrakis(beta-hydroxymyristoyl)-D-glucosaminyl-1,6-beta-D-glucosamine 1,4-bisphosphate → CMP + H+ + KDO-lipid IV(A) in the cytosol. 3-deoxy-D-manno-octulosonic acid transferase (EC 2.4.99.12), no gene assigned.
- Sedoheptulose 7-phosphate ⇌ D-Glycero-D-manno-heptose 7-phosphate in the cytosol. sedoheptulose 7-phosphate isomerase (reversible) (EC 5.3.1.-), no gene assigned.
- ATP + D-Glycero-D-manno-heptose 7-phosphate → ADP + D-Glycero-D-manno-heptose 1,7-bisphosphate + H+ in the cytosol. D-glycero-D-manno-heptose 7-phosphate kinase (EC 2.7.1.167, 2.7.7.70), no gene assigned.
- D-Glycero-D-manno-heptose 1,7-bisphosphate + H2O → D-Glycero-D-manno-heptose 1-phosphate + phosphate in the cytosol. D-glycero-D-manno-heptose 1,7-bisphosphate phosphatase (EC 3.1.3.82, 3.1.3.83), encoded by BAE64_RS11320 or WP_001299673.1.
- ATP + D-Glycero-D-manno-heptose 1-phosphate + H+ → ADP-D-glycero-D-manno-heptose + Diphosphate in the cytosol. D-glycero-D-manno-hepose 1-phosphate adenyltransferase (EC 2.7.1.167, 2.7.7.70), no gene assigned.
- ADP-D-glycero-D-manno-heptose → ADP-L-glycero-D-manno-heptose in the cytosol. ADP-D-glycero-D-manno-heptose epimerase (EC 5.1.3.20), encoded by BAE64_RS03945.
- dTDP-4-dehydro-6-deoxy-L-mannose(2-) + H+ + NADPH ⇌ dTDP-L-rhamnose + NADP+ in the cytosol. dTDP-4-dehydrorhamnose reductase, reversible (EC 1.1.1.133), no gene assigned.
- H2O + UDP-3-O-(3-hydroxytetradecanoyl)-N-acetylglucosamine → Acetate + UDP-3-O-(3-hydroxytetradecanoyl)-D-glucosamine in the cytosol. UDP-3-O-acetylglucosamine deacetylase (EC 3.5.1.108), encoded by BAE64_RS10790 or WP_000595482.1.
- (R)-3-Hydroxytetradecanoyl-[acyl-carrier protein] + UDP-3-O-(3-hydroxytetradecanoyl)-D-glucosamine → acyl carrier protein + H+ + UDP-2,3-bis(3-hydroxytetradecanoyl)glucosamine in the cytosol. UDP-3-O-(3-hydroxymyristoyl)glucosamine acyltransferase (EC 2.3.1.191), encoded by BAE64_RS11200.
- 2,3-Bis(3-hydroxytetradecanoyl)-beta-D-glucosaminyl 1-phosphate + UDP-2,3-bis(3-hydroxytetradecanoyl)glucosamine → H+ + Lipid A Disaccharide + UDP in the cytosol. Lipid A disaccaride synthase (EC 2.4.1.182), encoded by WP_000139667.1 or BAE64_RS11215.
- ATP + Lipid A Disaccharide → ADP + H+ + 2,3,23-Tetrakis(beta-hydroxymyristoyl)-D-glucosaminyl-1,6-beta-D-glucosamine 1,4-bisphosphate in the cytosol. Tetraacyldisaccharide 4kinase (EC 2.7.1.130), encoded by BAE64_RS15305 or WP_000570540.1.
- H2O + UDP-2,3-bis(3-hydroxytetradecanoyl)glucosamine → 2 H+ + 2,3-Bis(3-hydroxytetradecanoyl)-beta-D-glucosaminyl 1-phosphate + UMP in the cytosol. UDP-sugar hydrolase (EC 3.6.1.45), encoded by BAE64_RS13055.

Genes: BAE64_RS03945, BAE64_RS20600, WP_000183365.1, BAE64_RS09450, BAE64_RS00475, BAE64_RS09705, BAE64_RS03990, BAE64_RS03980, WP_000810500.1, BAE64_RS11320, WP_001299673.1, BAE64_RS03985, BAE64_RS03975, BAE64_RS03955, BAE64_RS03950, BAE64_RS03995, BAE64_RS03965, BAE64_RS15320, WP_000011590.1, BAE64_RS02415, BAE64_RS11180, WP_000922446.1, BAE64_RS25280, BAE64_RS01200, WP_000139667.1, BAE64_RS11215, BAE64_RS15305, WP_000570540.1, BAE64_RS11200, BAE64_RS10790, WP_000595482.1, BAE64_RS13055